One subsystem of 2702.475 (emmamglass/bacterialvaginosis_interactions), a genome-scale metabolic model of Gardnerella vaginalis: 3 reactions and 2 genes.
The model file names no subsystems; reactions are grouped by the subsystem or pathway that their identifiers have in BiGG, VMH, KEGG or MetaCyc, so a group may be only a fragment of its pathway.
The model names genes by KEGG entries, such as bbf:BBB_0459. These are probably homologs, not this organism's own genes.

1. R06099, EC 3.2.1.23
   LacCer + H2O <=> alpha-D-Galactose + Glucocerebroside  (cytosol)
   Genes: bbf:BBB_0459

2. Sulfatide sulfohydrolase, EC 3.1.6.1, 3.1.6.8
   Sulfatide + H2O <=> Cerebroside + Sulfate + H+  (cytosol)
   Genes: vir:X953_15095

3. Palmitoyl-CoA:L-serine C-palmitoyltransferase (decarboxylating), EC 2.3.1.50
   L-Serine + H+ + Palmitoyl-CoA <=> 3-Dehydrosphinganine + CoA + CO2  (cytosol)

Genes: bbf:BBB_0459, vir:X953_15095

Subsystem: Sphingolipid metabolism